AUG15_reduced_model_CF_ZeLa_P2_Bio146 (LewisLabUCSD/iCHO3K): NAD METABOLISM
Organism: an organism or community that the file does not name
25 reactions and 38 genes.

1. glyceraldehyde-3-phosphate dehydrogenase (NADH Repair) (GAPD2)
   h2o + NADH => (R)-Nadhx(2-)  (mitochondrion)
   Genes: Gapdh

2. NAD(P)h_x epimerase (NAX1)
   (R)-Nadhx(2-) => (6s)-6-beta-hydroxy-1,4,5,6-tetrahydronicotinamide-adenine dinucleotide  (mitochondrion)
   Genes: Naxe

3. NAD(P)h_x dehydratase (NAXE1)
   atp c10h12n5o13p3 + (6s)-6-beta-hydroxy-1,4,5,6-tetrahydronicotinamide-adenine dinucleotide => H+ + NADH + adp c10h12n5o10p2 + phosphate  (mitochondrion)
   Genes: Naxd

4. glyceraldehyde-3-phosphate dehydrogenase (NADPH Repair) (GAPD3)
   h2o + NADPH => (R)-Nadphx  (mitochondrion)
   Genes: Gapdh

5. NAD(P)h_x epimerase (NAX2)
   (R)-Nadphx => (S)-Nadphx  (mitochondrion)
   Genes: Naxe

6. NAD(P)h_x dehydratase (NAXE2)
   atp c10h12n5o13p3 + (S)-Nadphx => H+ + NADPH + adp c10h12n5o10p2 + phosphate  (mitochondrion)
   Genes: Naxd

7. NAD kinase, mitochondrial (NADKm), EC 2.7.1.23
   NAD+ + atp c10h12n5o13p3 => H+ + NADP+ + adp c10h12n5o10p2  (mitochondrion)
   Genes: Nadk2

8. BiGGRxn81
   NAD+ + dgtp c10h12n5o13p3 <=> H+ + NADP+ + dgdp c10h12n5o10p2  (cytosol)
   Genes: Nadk2

9. BiGGRxn72
   h2o + NADP+ <=> NAD+ + phosphate  (mitochondrion)
   Genes: Ctdspl2 or Inpp5f or LOC100758638 or Ptpdc1 or Pxylp1 or Sgpp2 or Sacm1l or Fig4 or Plpp6 or LOC107977536 or LOC107977589

10. Acid Phosphatase (HMR_4270)
   h2o + NADP+ => NAD+ + phosphate  (cytosol)
   Genes: Noct or Acp3

11. NAD+:Protein-L-Arginine ADP-D-Ribosyltransferase (HMR_7623)
   NAD+ + protein-l-arginine => H+ + protein-omega-n-(adenosine-5'-diphosphate-d-ribosyl)-l-arginine + nicotinamide  (cytosol)
   Genes: Sirt6 or Art4 or Art1 or Art5

12. NMN synthetase (NMNS), EC 2.4.2.12
   H+ + 5-phospho-alpha-d-ribose 1-diphosphate + nicotinamide => diphosphate + nmn c11h14n2o8p  (cytosol)
   Genes: Nampt

13. Nicotinamide-Nucleotide Adenylyltransferase (NMNATr)
   atp c10h12n5o13p3 + H+ + nmn c11h14n2o8p <=> diphosphate + NAD+  (cytosol)
   Genes: Nmnat3 or Nmnat2 or Nmnat2

14. purine-nucleoside phosphorylase (PNP), EC 2.4.2, 2.4.2.1
   phosphate + n ribosylnicotinamide c11h15n2o5 <=> H+ + alpha-d-ribose 1-phosphate + nicotinamide  (cytosol)
   Genes: Pnp

15. nucleotide phosphatase (NP1), EC 2.4.2.1
   H+ + alpha-d-ribose 1-phosphate + nicotinate => phosphate + nicotinate d-ribonucleoside  (cytosol)
   Genes: Pnp

16. Nicotinate D-Ribonucleoside Kinase (NICRNS), EC 2.7.1.173
   atp c10h12n5o13p3 + nicotinate d-ribonucleoside => H+ + adp c10h12n5o10p2 + nicotinate d-ribonucleotide  (cytosol)

17. nicotinate phosphoribosyltransferase (NACPRT)
   atp c10h12n5o13p3 + h2o + 5-phospho-alpha-d-ribose 1-diphosphate + nicotinate <=> diphosphate + phosphate + adp c10h12n5o10p2 + nicotinate d-ribonucleotide  (cytosol)
   Genes: Naprt

18. Nicotinate-Nucleotide Adenylyltransferase (NNATr), EC 2.7.7.1, 2.7.7.18
   atp c10h12n5o13p3 + H+ + nicotinate d-ribonucleotide => diphosphate + deamino-nad+  (cytosol)
   Genes: Nmnat3 or Nmnat2 or Nmnat2 or Nmnat1

19. Deamino-NAD+ nucleotidohydrolase Nicotinate and nicotinamide metabolism EC:3.6.1.9 (DNADDP), EC 3.6.1.22
   h2o + deamino-nad+ => amp c10h12n5o7p + 2 H+ + nicotinate d-ribonucleotide  (cytosol)
   Genes: Enpp1 or Enpp3

20. Nicotinate D-Ribonucleotide Phosphohydrolase (NT5C), EC 3.1.3.-, 3.1.3.5
   h2o + nicotinate d-ribonucleotide => phosphate + nicotinate d-ribonucleoside  (cytosol)
   Genes: Nt5e or Nt5c2 or Nt5c1a or Nt5c or Nt5c1b or Nt5c3a

21. NAD kinase (NADK), EC 2.7.1.23
   atp c10h12n5o13p3 + NAD+ => H+ + NADP+ + adp c10h12n5o10p2  (cytosol)
   Genes: Nadk

22. Nicotinamide-Nucleotide Adenylyltransferase, Mitochondrial (NMNATm), EC 2.7.7.1, 2.7.7.18
   H+ + atp c10h12n5o13p3 + nmn c11h14n2o8p => NAD+ + diphosphate  (mitochondrion)
   Genes: Nmnat3

23. nicotinamide-nucleotide adenylyltransferase (NMNATn), EC 2.7.7.1, 2.7.7.18
   H+ + atp c10h12n5o13p3 + nmn c11h14n2o8p => diphosphate + NAD+  (nucleus)
   Genes: Nmnat1 or Nmnat2

24. Nicotinate-Nucleotide Adenylyltransferase, Mitochondrial (NNATm), EC 2.7.7.1, 2.7.7.18
   H+ + atp c10h12n5o13p3 + nicotinate d-ribonucleotide => diphosphate + deamino-nad+  (mitochondrion)
   Genes: Nmnat3

25. ribosylnicotinamide kinase (RNMK), EC 2.7.1.22
   atp c10h12n5o13p3 + n ribosylnicotinamide c11h15n2o5 => H+ + adp c10h12n5o10p2 + nmn c11h14n2o8p  (cytosol)
   Genes: LOC100751894 or Nmrk2